One subsystem of AGORA2 Bacillus thuringiensis IBL 4222, a genome-scale metabolic model of Bacillus thuringiensis IBL 4222, version 2.01: 4 reactions and 5 genes.

1. Galactose-1-Phosphate Uridylyltransferase, EC 2.7.7.10, 2.7.7.64
   D-galactopyranose 1-phosphate + H+ + UTP <=> Diphosphate + UDP-D-galactose(2-)  (cytosol)
   Genes: BTHUR0014_RS01025
   Rhea 14212; KEGG R00502; MetaNetX MNXR100014

2. UDPglucose 4-Epimerase, EC 5.1.3.2
   UDPglucose <=> UDP-D-galactose(2-)  (cytosol)
   Genes: BTHUR0014_RS15885
   KEGG R00291; MetaNetX MNXR105057

3. UTP-Glucose-1-Phosphate Uridylyltransferase, EC 2.7.7.9
   D-Glucose 1-phosphate + H+ + UTP <=> Diphosphate + UDPglucose  (cytosol)
   Genes: BTHUR0014_RS32680 or BTHUR0014_RS22885
   MetaNetX MNXR69105

4. b-galactosidase, EC 3.2.1.23
   H2O + Lactose => D-Galactose + D-glucose  (cytosol)
   Genes: BTHUR0014_RS31830
   MetaNetX MNXR93705

Subsystem: Galactose metabolism